Pathway: Biosynthesis of secondary metabolites - Paenibacillus sp. FSL H7-0737 (part 1 of 2)
KEGG pathway paej01110
Organism: Paenibacillus sp. FSL H7-0737 (Prokaryotes > Bacteria > Bacilli > Paenibacillus)
The steps and any description are KEGG's general ones. This genome's genes are matched to them by orthology.
Class: Pathway map

## Valine/isoleucine biosynthesis, pyruvate => valine / 2-oxobutanoate => isoleucine (module M00019, complete in this genome)
1. Pyruvate <=> (S)-2-Acetolactate. (S)-2-Acetolactate + CO2 <=> 2 Pyruvate (R00226, EC 2.2.1.6). Catalysed by acetolactate synthase I/II/III large subunit: H70737_06595, H70737_21310; acetolactate synthase I/III small subunit: H70737_06600.
2. (S)-2-Acetolactate <=> 3-Hydroxy-3-methyl-2-oxobutanoic acid (R05071, EC 1.1.1.86). Catalysed by ketol-acid reductoisomerase: H70737_06605.
3. 3-Hydroxy-3-methyl-2-oxobutanoic acid <=> (R)-2,3-Dihydroxy-3-methylbutanoate. (R)-2,3-Dihydroxy-3-methylbutanoate + NADP+ <=> 3-Hydroxy-3-methyl-2-oxobutanoic acid + NADPH + H+ (R04440, EC 1.1.1.86). Catalysed by ketol-acid reductoisomerase: H70737_06605.
Alternative to steps 2-3: (S)-2-Acetolactate => (R)-2,3-Dihydroxy-3-methylbutanoate. (R)-2,3-Dihydroxy-3-methylbutanoate + NADP+ <=> (S)-2-Acetolactate + NADPH + H+ (R04439, EC 1.1.1.86). Catalysed by ketol-acid reductoisomerase: H70737_06605.
4. (R)-2,3-Dihydroxy-3-methylbutanoate <=> 3-Methyl-2-oxobutanoic acid. (R)-2,3-Dihydroxy-3-methylbutanoate <=> 3-Methyl-2-oxobutanoic acid + H2O (R04441, EC 4.2.1.9). Catalysed by dihydroxy-acid dehydratase: H70737_07940.
5. 3-Methyl-2-oxobutanoic acid <=> L-Valine. L-Valine + 2-Oxoglutarate <=> 3-Methyl-2-oxobutanoic acid + L-Glutamate (R01214, EC 2.6.1.42). Catalysed by branched-chain amino acid aminotransferase: H70737_24110.
6. New starting compound: 2-Oxobutanoate <=> (S)-2-Aceto-2-hydroxybutanoate. Pyruvate + 2-Oxobutanoate <=> (S)-2-Aceto-2-hydroxybutanoate + CO2 (R08648, EC 2.2.1.6). Catalysed by acetolactate synthase I/II/III large subunit: H70737_06595, H70737_21310; acetolactate synthase I/III small subunit: H70737_06600.
7. (S)-2-Aceto-2-hydroxybutanoate <=> (R)-3-Hydroxy-3-methyl-2-oxopentanoate (R05069, EC 1.1.1.86). Catalysed by ketol-acid reductoisomerase: H70737_06605.
8. (R)-3-Hydroxy-3-methyl-2-oxopentanoate <=> (R)-2,3-Dihydroxy-3-methylpentanoate. (R)-2,3-Dihydroxy-3-methylpentanoate + NADP+ <=> (R)-3-Hydroxy-3-methyl-2-oxopentanoate + NADPH + H+ (R05068, EC 1.1.1.86). Catalysed by ketol-acid reductoisomerase: H70737_06605.
9. (R)-2,3-Dihydroxy-3-methylpentanoate <=> (S)-3-Methyl-2-oxopentanoic acid. (R)-2,3-Dihydroxy-3-methylpentanoate <=> (S)-3-Methyl-2-oxopentanoic acid + H2O (R05070, EC 4.2.1.9). Catalysed by dihydroxy-acid dehydratase: H70737_07940.
10. (S)-3-Methyl-2-oxopentanoic acid <=> L-Isoleucine. L-Isoleucine + 2-Oxoglutarate <=> (S)-3-Methyl-2-oxopentanoic acid + L-Glutamate (R02199, EC 2.6.1.42). Catalysed by branched-chain amino acid aminotransferase: H70737_24110.

## Histidine biosynthesis, PRPP => histidine (module M00026, complete in this genome)
1. 5-Phospho-alpha-D-ribose 1-diphosphate <=> 1-(5-Phospho-D-ribosyl)-ATP. 1-(5-Phospho-D-ribosyl)-ATP + Diphosphate <=> ATP + 5-Phospho-alpha-D-ribose 1-diphosphate (R01071, EC 2.4.2.17). Catalysed by ATP phosphoribosyltransferase: H70737_00845; ATP phosphoribosyltransferase regulatory subunit: H70737_00840.
2. 1-(5-Phospho-D-ribosyl)-ATP <=> Phosphoribosyl-AMP. 1-(5-Phospho-D-ribosyl)-ATP + H2O <=> Phosphoribosyl-AMP + Diphosphate (R04035, EC 3.6.1.31). Catalysed by phosphoribosyl-AMP cyclohydrolase / phosphoribosyl-ATP pyrophosphohydrolase: H70737_00875.
3. Phosphoribosyl-AMP <=> 5-(5-Phospho-D-ribosylaminoformimino)-1-(5-phosphoribosyl)-imidazole-4-carboxamide. Phosphoribosyl-AMP + H2O <=> 5-(5-Phospho-D-ribosylaminoformimino)-1-(5-phosphoribosyl)-imidazole-4-carboxamide (R04037, EC 3.5.4.19). Catalysed by phosphoribosyl-AMP cyclohydrolase / phosphoribosyl-ATP pyrophosphohydrolase: H70737_00875.
4. 5-(5-Phospho-D-ribosylaminoformimino)-1-(5-phosphoribosyl)-imidazole-4-carboxamide <=> N-(5'-Phospho-D-1'-ribulosylformimino)-5-amino-1-(5''-phospho-D-ribosyl)-4-imidazolecarboxamide (R04640, EC 5.3.1.16). Catalysed by phosphoribosylformimino-5-aminoimidazole carboxamide ribotide isomerase: H70737_00865.
5. N-(5'-Phospho-D-1'-ribulosylformimino)-5-amino-1-(5''-phospho-D-ribosyl)-4-imidazolecarboxamide <=> D-erythro-1-(Imidazol-4-yl)glycerol 3-phosphate. N-(5'-Phospho-D-1'-ribulosylformimino)-5-amino-1-(5''-phospho-D-ribosyl)-4-imidazolecarboxamide + L-Glutamine <=> D-erythro-1-(Imidazol-4-yl)glycerol 3-phosphate + 1-(5'-Phosphoribosyl)-5-amino-4-imidazolecarboxamide + L-Glutamate (R04558, EC 4.3.2.10). Catalysed by imidazole glycerol-phosphate synthase subunit HisF: H70737_00870; imidazole glycerol-phosphate synthase subunit HisH: hisH (H70737_00860).
6. D-erythro-1-(Imidazol-4-yl)glycerol 3-phosphate <=> 3-(Imidazol-4-yl)-2-oxopropyl phosphate. D-erythro-1-(Imidazol-4-yl)glycerol 3-phosphate <=> 3-(Imidazol-4-yl)-2-oxopropyl phosphate + H2O (R03457, EC 4.2.1.19). Catalysed by imidazoleglycerol-phosphate dehydratase: H70737_00855.
7. 3-(Imidazol-4-yl)-2-oxopropyl phosphate <=> L-Histidinol phosphate. L-Histidinol phosphate + 2-Oxoglutarate <=> 3-(Imidazol-4-yl)-2-oxopropyl phosphate + L-Glutamate (R03243, EC 2.6.1.9). Catalysed by histidinol-phosphate aminotransferase: H70737_21065.
8. L-Histidinol phosphate <=> L-Histidinol. L-Histidinol phosphate + H2O <=> L-Histidinol + Orthophosphate (R03013, EC 3.1.3.15). Catalysed by histidinol-phosphatase (PHP family): H70737_00880, H70737_25350.
9. L-Histidinol <=> L-Histidinal. L-Histidinol + NAD+ <=> L-Histidinal + NADH + H+ (R03012, EC 1.1.1.23). Catalysed by histidinol dehydrogenase: H70737_00850.
10. L-Histidinal <=> L-Histidine. L-Histidinal + H2O + NAD+ <=> L-Histidine + NADH + H+ (R01163, EC 1.1.1.23). Catalysed by histidinol dehydrogenase: H70737_00850.

## Riboflavin biosynthesis, plants and bacteria, GTP => riboflavin/FMN/FAD (module M00125, complete in this genome)
1. GTP <=> 2,5-Diamino-6-(5-phospho-D-ribosylamino)pyrimidin-4(3H)-one. GTP + 4 H2O <=> Formate + 2,5-Diamino-6-(5-phospho-D-ribosylamino)pyrimidin-4(3H)-one + 2 Orthophosphate (R00425, EC 3.5.4.25). Catalysed by 3,4-dihydroxy 2-butanone 4-phosphate synthase / GTP cyclohydrolase II: H70737_21415.
2. 2,5-Diamino-6-(5-phospho-D-ribosylamino)pyrimidin-4(3H)-one <=> 5-Amino-6-(5'-phosphoribosylamino)uracil. 2,5-Diamino-6-(5-phospho-D-ribosylamino)pyrimidin-4(3H)-one + H2O <=> 5-Amino-6-(5'-phosphoribosylamino)uracil + Ammonia (R03459, EC 3.5.4.26). Catalysed by diaminohydroxyphosphoribosylaminopyrimidine deaminase / 5-amino-6-(5-phosphoribosylamino)uracil reductase: H70737_21425.
3. 5-Amino-6-(5'-phosphoribosylamino)uracil <=> 5-Amino-6-(5'-phospho-D-ribitylamino)uracil. 5-Amino-6-(5'-phospho-D-ribitylamino)uracil + NADP+ <=> 5-Amino-6-(5'-phosphoribosylamino)uracil + NADPH + H+ (R03458, EC 1.1.1.193). Catalysed by diaminohydroxyphosphoribosylaminopyrimidine deaminase / 5-amino-6-(5-phosphoribosylamino)uracil reductase: H70737_21425.
4. 5-Amino-6-(5'-phospho-D-ribitylamino)uracil <=> 5-Amino-6-(1-D-ribitylamino)uracil. 5-Amino-6-(5'-phospho-D-ribitylamino)uracil + H2O <=> 5-Amino-6-(1-D-ribitylamino)uracil + Orthophosphate (R07280, EC 3.1.3.104). Catalysed by 5-amino-6-(5-phospho-D-ribitylamino)uracil phosphatase: H70737_25540.
5. New starting compound: D-Ribulose 5-phosphate <=> L-3,4-Dihydroxybutan-2-one 4-phosphate. D-Ribulose 5-phosphate <=> L-3,4-Dihydroxybutan-2-one 4-phosphate + Formate (R07281, EC 4.1.99.12). Catalysed by 3,4-dihydroxy 2-butanone 4-phosphate synthase / GTP cyclohydrolase II: H70737_21415.
6. 5-Amino-6-(1-D-ribitylamino)uracil + L-3,4-Dihydroxybutan-2-one 4-phosphate <=> 6,7-Dimethyl-8-(D-ribityl)lumazine. 5-Amino-6-(1-D-ribitylamino)uracil + L-3,4-Dihydroxybutan-2-one 4-phosphate <=> 6,7-Dimethyl-8-(D-ribityl)lumazine + 2 H2O + Orthophosphate (R04457, EC 2.5.1.78). Catalysed by 6,7-dimethyl-8-ribityllumazine synthase: ribH (H70737_21410).
7. 6,7-Dimethyl-8-(D-ribityl)lumazine <=> Riboflavin. 2 6,7-Dimethyl-8-(D-ribityl)lumazine <=> Riboflavin + 5-Amino-6-(1-D-ribitylamino)uracil (R00066, EC 2.5.1.9). Catalysed by riboflavin synthase: H70737_21420.
8. Riboflavin <=> FMN. ATP + Riboflavin <=> ADP + FMN (R00549, EC 2.7.1.26). Catalysed by riboflavin kinase / FMN adenylyltransferase: H70737_18575.
9. FMN <=> FAD. ATP + FMN <=> Diphosphate + FAD (R00161, EC 2.7.7.2). Catalysed by riboflavin kinase / FMN adenylyltransferase: H70737_18575.

## C5 isoprenoid biosynthesis, non-mevalonate pathway (module M00096, complete in this genome)
1. D-Glyceraldehyde 3-phosphate + Pyruvate <=> 1-Deoxy-D-xylulose 5-phosphate. Pyruvate + D-Glyceraldehyde 3-phosphate <=> 1-Deoxy-D-xylulose 5-phosphate + CO2 (R05636, EC 2.2.1.7). Catalysed by 1-deoxy-D-xylulose-5-phosphate synthase: H70737_21885.
2. 1-Deoxy-D-xylulose 5-phosphate <=> 2-C-Methyl-D-erythritol 4-phosphate. 2-C-Methyl-D-erythritol 4-phosphate + NADP+ <=> 1-Deoxy-D-xylulose 5-phosphate + NADPH + H+ (R05688, EC 1.1.1.267). Catalysed by 1-deoxy-D-xylulose-5-phosphate reductoisomerase: H70737_18635.
3. 2-C-Methyl-D-erythritol 4-phosphate <=> 4-(Cytidine 5'-diphospho)-2-C-methyl-D-erythritol. 2-C-Methyl-D-erythritol 4-phosphate + CTP <=> 4-(Cytidine 5'-diphospho)-2-C-methyl-D-erythritol + Diphosphate (R05633, EC 2.7.7.60). Catalysed by 2-C-methyl-D-erythritol 4-phosphate cytidylyltransferase: H70737_27685.
4. 4-(Cytidine 5'-diphospho)-2-C-methyl-D-erythritol <=> 2-Phospho-4-(cytidine 5'-diphospho)-2-C-methyl-D-erythritol. 4-(Cytidine 5'-diphospho)-2-C-methyl-D-erythritol + ATP <=> 2-Phospho-4-(cytidine 5'-diphospho)-2-C-methyl-D-erythritol + ADP (R05634, EC 2.7.1.148). Catalysed by 4-diphosphocytidyl-2-C-methyl-D-erythritol kinase: ipk (H70737_00225).
5. 2-Phospho-4-(cytidine 5'-diphospho)-2-C-methyl-D-erythritol <=> 2-C-Methyl-D-erythritol 2,4-cyclodiphosphate. 2-Phospho-4-(cytidine 5'-diphospho)-2-C-methyl-D-erythritol <=> 2-C-Methyl-D-erythritol 2,4-cyclodiphosphate + CMP (R05637, EC 4.6.1.12). Catalysed by 2-C-methyl-D-erythritol 2,4-cyclodiphosphate synthase: H70737_27680.
6. 2-C-Methyl-D-erythritol 2,4-cyclodiphosphate <=> 1-Hydroxy-2-methyl-2-butenyl 4-diphosphate. 2-C-Methyl-D-erythritol 2,4-cyclodiphosphate + 2 Reduced ferredoxin <=> 1-Hydroxy-2-methyl-2-butenyl 4-diphosphate + H2O + 2 Oxidized ferredoxin (R08689, EC 1.17.7.1). Catalysed by (E)-4-hydroxy-3-methylbut-2-enyl-diphosphate synthase: H70737_24455. Alternatively: 1-Hydroxy-2-methyl-2-butenyl 4-diphosphate + H2O + Oxidized flavodoxin <=> 2-C-Methyl-D-erythritol 2,4-cyclodiphosphate + Reduced flavodoxin (R10859, EC 1.17.7.3). Catalysed by (E)-4-hydroxy-3-methylbut-2-enyl-diphosphate synthase: H70737_24455.
7. 1-Hydroxy-2-methyl-2-butenyl 4-diphosphate <=> Isopentenyl diphosphate. 1-Hydroxy-2-methyl-2-butenyl 4-diphosphate + 2 Reduced ferredoxin + 2 H+ <=> Isopentenyl diphosphate + 2 Oxidized ferredoxin + H2O (R05884, EC 1.17.7.4). Catalysed by 4-hydroxy-3-methylbut-2-en-1-yl diphosphate reductase: H70737_08290.
8. Isopentenyl diphosphate <=> Dimethylallyl diphosphate (R01123, EC 5.3.3.2). Catalysed by isopentenyl-diphosphate Delta-isomerase: H70737_28565.

## Lysine biosynthesis, DAP aminotransferase pathway, aspartate => lysine (module M00527, complete in this genome)
1. L-Aspartate <=> 4-Phospho-L-aspartate. ATP + L-Aspartate <=> ADP + 4-Phospho-L-aspartate (R00480, EC 2.7.2.4). Catalysed by aspartate kinase: H70737_18535, H70737_21990.
2. 4-Phospho-L-aspartate <=> L-Aspartate 4-semialdehyde. L-Aspartate 4-semialdehyde + Orthophosphate + NADP+ <=> 4-Phospho-L-aspartate + NADPH + H+ (R02291, EC 1.2.1.11). Catalysed by aspartate-semialdehyde dehydrogenase: H70737_12310.
3. L-Aspartate 4-semialdehyde <=> (2S,4S)-4-Hydroxy-2,3,4,5-tetrahydrodipicolinate. L-Aspartate 4-semialdehyde + Pyruvate <=> (2S,4S)-4-Hydroxy-2,3,4,5-tetrahydrodipicolinate + H2O (R10147, EC 4.3.3.7). Catalysed by 4-hydroxy-tetrahydrodipicolinate synthase: H70737_18370, H70737_18530.
4. (2S,4S)-4-Hydroxy-2,3,4,5-tetrahydrodipicolinate <=> 2,3,4,5-Tetrahydrodipicolinate. 2,3,4,5-Tetrahydrodipicolinate + NAD+ + H2O <=> (2S,4S)-4-Hydroxy-2,3,4,5-tetrahydrodipicolinate + NADH + H+ (R04198, EC 1.17.1.8). Catalysed by 4-hydroxy-tetrahydrodipicolinate reductase: H70737_20975. Alternatively: 2,3,4,5-Tetrahydrodipicolinate + NADP+ + H2O <=> (2S,4S)-4-Hydroxy-2,3,4,5-tetrahydrodipicolinate + NADPH + H+ (R04199, EC 1.17.1.8). Catalysed by 4-hydroxy-tetrahydrodipicolinate reductase: H70737_20975.
5. 2,3,4,5-Tetrahydrodipicolinate <=> LL-2,6-Diaminoheptanedioate. LL-2,6-Diaminoheptanedioate + 2-Oxoglutarate <=> 2,3,4,5-Tetrahydrodipicolinate + L-Glutamate + H2O (R07613, EC 2.6.1.83). Catalysed by LL-diaminopimelate aminotransferase: H70737_23015.
6. LL-2,6-Diaminoheptanedioate <=> meso-2,6-Diaminoheptanedioate (R02735, EC 5.1.1.7). Catalysed by diaminopimelate epimerase: H70737_11895.
7. meso-2,6-Diaminoheptanedioate <=> L-Lysine. meso-2,6-Diaminoheptanedioate <=> L-Lysine + CO2 (R00451, EC 4.1.1.20). Catalysed by diaminopimelate decarboxylase: H70737_21455.

## Shikimate pathway, phosphoenolpyruvate + erythrose-4P => chorismate (module M00022, complete in this genome)
1. Phosphoenolpyruvate + D-Erythrose 4-phosphate <=> 2-Dehydro-3-deoxy-D-arabino-heptonate 7-phosphate. Phosphoenolpyruvate + D-Erythrose 4-phosphate + H2O <=> 2-Dehydro-3-deoxy-D-arabino-heptonate 7-phosphate + Orthophosphate (R01826, EC 2.5.1.54). Catalysed by 3-deoxy-7-phosphoheptulonate synthase: H70737_08295; 3-deoxy-7-phosphoheptulonate synthase / chorismate mutase: H70737_26625.
2. 2-Dehydro-3-deoxy-D-arabino-heptonate 7-phosphate <=> 3-Dehydroquinate. 2-Dehydro-3-deoxy-D-arabino-heptonate 7-phosphate <=> 3-Dehydroquinate + Orthophosphate (R03083, EC 4.2.3.4). Catalysed by 3-dehydroquinate synthase: H70737_21105.
3. 3-Dehydroquinate <=> 3-Dehydroshikimate. 3-Dehydroquinate <=> 3-Dehydroshikimate + H2O (R03084, EC 4.2.1.10). Catalysed by 3-dehydroquinate dehydratase I: H70737_04290.
4. 3-Dehydroshikimate <=> Shikimate. Shikimate + NADP+ <=> 3-Dehydroshikimate + NADPH + H+ (R02413, EC 1.1.1.25). Catalysed by shikimate dehydrogenase: H70737_07440.
5. Shikimate <=> Shikimate 3-phosphate. ATP + Shikimate <=> ADP + Shikimate 3-phosphate (R02412, EC 2.7.1.71). Catalysed by shikimate kinase: H70737_11705.
6. Shikimate 3-phosphate <=> 5-O-(1-Carboxyvinyl)-3-phosphoshikimate. Phosphoenolpyruvate + Shikimate 3-phosphate <=> Orthophosphate + 5-O-(1-Carboxyvinyl)-3-phosphoshikimate (R03460, EC 2.5.1.19). Catalysed by 3-phosphoshikimate 1-carboxyvinyltransferase: H70737_11715, H70737_19125.
7. 5-O-(1-Carboxyvinyl)-3-phosphoshikimate <=> Chorismate. 5-O-(1-Carboxyvinyl)-3-phosphoshikimate <=> Chorismate + Orthophosphate (R01714, EC 4.2.3.5). Catalysed by chorismate synthase: H70737_19120, H70737_21110.

## Threonine biosynthesis, aspartate => homoserine => threonine (module M00018, complete in this genome)
1. L-Aspartate <=> 4-Phospho-L-aspartate. Reaction R00480 (H70737_18535, H70737_21990), as in step 1 of module M00527.
2. 4-Phospho-L-aspartate <=> L-Aspartate 4-semialdehyde. Reaction R02291 (H70737_12310), as in step 2 of module M00527.
3. L-Aspartate 4-semialdehyde <=> L-Homoserine. L-Homoserine + NAD+ <=> L-Aspartate 4-semialdehyde + NADH + H+ (R01773, EC 1.1.1.3). Catalysed by homoserine dehydrogenase: H70737_24125. Alternatively: L-Homoserine + NADP+ <=> L-Aspartate 4-semialdehyde + NADPH + H+ (R01775, EC 1.1.1.3). Catalysed by homoserine dehydrogenase: H70737_24125.
4. L-Homoserine <=> O-Phospho-L-homoserine. ATP + L-Homoserine <=> ADP + O-Phospho-L-homoserine (R01771, EC 2.7.1.39). Catalysed by homoserine kinase: H70737_24120; homoserine kinase type II: H70737_04400.
5. O-Phospho-L-homoserine <=> L-Threonine. O-Phospho-L-homoserine + H2O <=> L-Threonine + Orthophosphate (R01466, EC 4.2.3.1). Catalysed by threonine synthase: H70737_04410.

## Pantothenate biosynthesis, valine/L-aspartate => pantothenate (module M00119, complete in this genome)
1. L-Valine <=> 3-Methyl-2-oxobutanoic acid. Reaction R01214 (H70737_24110), as in step 5 of module M00019.
2. 3-Methyl-2-oxobutanoic acid <=> 2-Dehydropantoate. 5,10-Methylenetetrahydrofolate + 3-Methyl-2-oxobutanoic acid + H2O <=> Tetrahydrofolate + 2-Dehydropantoate (R01226, EC 2.1.2.11). Catalysed by 3-methyl-2-oxobutanoate hydroxymethyltransferase: H70737_20945.
3. 2-Dehydropantoate <=> (R)-Pantoate. (R)-Pantoate + NADP+ <=> 2-Dehydropantoate + NADPH + H+ (R02472, EC 1.1.1.169). Catalysed by 2-dehydropantoate 2-reductase: H70737_10375, H70737_16455, H70737_23225.
4. New starting compound: L-Aspartate <=> beta-Alanine. L-Aspartate <=> beta-Alanine + CO2 (R00489, EC 4.1.1.11). Catalysed by aspartate 1-decarboxylase: H70737_20935.
5. (R)-Pantoate + beta-Alanine <=> Pantothenate. ATP + (R)-Pantoate + beta-Alanine <=> AMP + Diphosphate + Pantothenate (R02473, EC 6.3.2.1). Catalysed by pantoate--beta-alanine ligase: H70737_20940.

## Leucine biosynthesis, 2-oxoisovalerate => 2-oxoisocaproate (module M00432, complete in this genome)
1. 3-Methyl-2-oxobutanoic acid + Acetyl-CoA <=> alpha-Isopropylmalate. alpha-Isopropylmalate + CoA <=> Acetyl-CoA + 3-Methyl-2-oxobutanoic acid + H2O (R01213, EC 2.3.3.13). Catalysed by 2-isopropylmalate synthase: H70737_05110, H70737_06610, H70737_10290.
2. alpha-Isopropylmalate <=> (2R,3S)-3-Isopropylmalate. alpha-Isopropylmalate <=> 2-Isopropylmaleate + H2O (R03968, EC 4.2.1.33). Catalysed by 3-isopropylmalate/(R)-2-methylmalate dehydratase large subunit: H70737_20830; 3-isopropylmalate/(R)-2-methylmalate dehydratase small subunit: H70737_20825. Then: (2R,3S)-3-Isopropylmalate <=> 2-Isopropylmaleate + H2O (R04001, EC 4.2.1.33). Catalysed by 3-isopropylmalate/(R)-2-methylmalate dehydratase large subunit: H70737_20830; 3-isopropylmalate/(R)-2-methylmalate dehydratase small subunit: H70737_20825.
3. (2R,3S)-3-Isopropylmalate => 4-Methyl-2-oxopentanoate. (2R,3S)-3-Isopropylmalate + NAD+ <=> (2S)-2-Isopropyl-3-oxosuccinate + NADH + H+ (R04426, EC 1.1.1.85). Catalysed by 3-isopropylmalate dehydrogenase: H70737_06700. Then: 4-Methyl-2-oxopentanoate + CO2 <=> (2S)-2-Isopropyl-3-oxosuccinate (R01652). Non-enzymatic.

## dTDP-L-Rha biosynthesis, Glc-1P => dTDP-L-Rha (module M00793, complete in this genome)
1. D-Glucose 1-phosphate <=> dTDP-glucose. dTTP + D-Glucose 1-phosphate <=> Diphosphate + dTDP-glucose (R02328, EC 2.7.7.24). Catalysed by glucose-1-phosphate thymidylyltransferase: H70737_25240, H70737_27830.
2. dTDP-glucose <=> dTDP-4-oxo-6-deoxy-D-glucose. dTDP-glucose <=> dTDP-4-oxo-6-deoxy-D-glucose + H2O (R06513, EC 4.2.1.46). Catalysed by dTDP-glucose 4,6-dehydratase: H70737_27820.
3. dTDP-4-oxo-6-deoxy-D-glucose <=> dTDP-4-dehydro-beta-L-rhamnose (R06514, EC 5.1.3.13). Catalysed by dTDP-4-dehydrorhamnose 3,5-epimerase: H70737_27825, H70737_28205.
4. dTDP-4-dehydro-beta-L-rhamnose <=> dTDP-L-rhamnose. dTDP-L-rhamnose + NADP+ <=> dTDP-4-dehydro-beta-L-rhamnose + NADPH + H+ (R02777, EC 1.1.1.133). Catalysed by dTDP-4-dehydrorhamnose reductase: H70737_25145, H70737_27815.

## C10-C20 isoprenoid biosynthesis, bacteria (module M00364, complete in this genome)
1. Dimethylallyl diphosphate + Isopentenyl diphosphate <=> Geranyl diphosphate. Dimethylallyl diphosphate + Isopentenyl diphosphate <=> Diphosphate + Geranyl diphosphate (R01658, EC 2.5.1.1). Catalysed by geranylgeranyl diphosphate synthase, type II: H70737_21890.
2. Geranyl diphosphate + Isopentenyl diphosphate <=> trans,trans-Farnesyl diphosphate. Geranyl diphosphate + Isopentenyl diphosphate <=> Diphosphate + trans,trans-Farnesyl diphosphate (R02003, EC 2.5.1.10). Catalysed by geranylgeranyl diphosphate synthase, type II: H70737_21890.
3. trans,trans-Farnesyl diphosphate + Isopentenyl diphosphate <=> Geranylgeranyl diphosphate. trans,trans-Farnesyl diphosphate + Isopentenyl diphosphate <=> Diphosphate + Geranylgeranyl diphosphate (R02061, EC 2.5.1.29). Catalysed by geranylgeranyl diphosphate synthase, type II: H70737_21890.

## Cysteine biosynthesis, serine => cysteine (module M00021, complete in this genome)
1. L-Serine <=> O-Acetyl-L-serine. L-Serine + Acetyl-CoA <=> O-Acetyl-L-serine + CoA (R00586, EC 2.3.1.30). Catalysed by serine O-acetyltransferase: H70737_09535, H70737_27670.
2. O-Acetyl-L-serine + Hydrogen sulfide <=> L-Cysteine. O-Acetyl-L-serine + Hydrogen sulfide <=> L-Cysteine + Acetate (R00897, EC 2.5.1.47). Catalysed by cysteine synthase: H70737_00390, H70737_11285, H70737_13780.

## Heme biosynthesis, plants and bacteria, glutamate => heme (module M00121, partly present)
1. L-Glutamate <=> L-Glutamyl-tRNA(Glu). Reaction R05578. No gene is listed for this step.
2. L-Glutamyl-tRNA(Glu) <=> (S)-4-Amino-5-oxopentanoate. L-Glutamyl-tRNA(Glu) + NADPH + H+ <=> (S)-4-Amino-5-oxopentanoate + tRNA(Glu) + NADP+ (R04109, EC 1.2.1.70). Catalysed by glutamyl-tRNA reductase: H70737_24315.
3. (S)-4-Amino-5-oxopentanoate <=> 5-Aminolevulinate. 5-Aminolevulinate <=> (S)-4-Amino-5-oxopentanoate (R02272, EC 5.4.3.8). Catalysed by glutamate-1-semialdehyde 2,1-aminomutase: H70737_03120, H70737_24285.
4. 5-Aminolevulinate <=> Porphobilinogen. 2 5-Aminolevulinate <=> Porphobilinogen + 2 H2O (R00036, EC 4.2.1.24). Catalysed by porphobilinogen synthase: H70737_24290.
5. Porphobilinogen <=> Hydroxymethylbilane. 4 Porphobilinogen + H2O <=> Hydroxymethylbilane + 4 Ammonia (R00084, EC 2.5.1.61). Catalysed by hydroxymethylbilane synthase: H70737_24300.
6. Hydroxymethylbilane <=> Uroporphyrinogen III. Hydroxymethylbilane <=> Uroporphyrinogen III + H2O (R03165, EC 4.2.1.75). Catalysed by uroporphyrinogen-III synthase: H70737_28695; uroporphyrinogen III methyltransferase / synthase: H70737_24295.
7. Uroporphyrinogen III <=> Coproporphyrinogen III. Uroporphyrinogen III <=> Coproporphyrinogen III + 4 CO2 (R03197, EC 4.1.1.37). Catalysed by uroporphyrinogen decarboxylase: H70737_10105, H70737_19180.
8. Coproporphyrinogen III <=> Protoporphyrinogen IX. Coproporphyrinogen III + 2 S-Adenosyl-L-methionine <=> Protoporphyrinogen IX + 2 CO2 + 2 L-Methionine + 2 5'-Deoxyadenosine (R06895, EC 1.3.98.3). Catalysed by oxygen-independent coproporphyrinogen III oxidase: H70737_05505.
9. Protoporphyrinogen IX <=> Protoporphyrin. Protoporphyrinogen IX + 3 Oxygen <=> Protoporphyrin + 3 Hydrogen peroxide (R03222, EC 1.3.3.4). Catalysed by protoporphyrinogen/coproporphyrinogen III oxidase: H70737_10115, H70737_13975. Alternatively: Protoporphyrinogen IX + 3 Quinone <=> Protoporphyrin + 3 Hydroquinone (R09489, EC 1.3.5.3). Catalysed by menaquinone-dependent protoporphyrinogen oxidase: H70737_16480, H70737_19840.
10. Protoporphyrin <=> Heme. Protoporphyrin + Fe2+ <=> Heme + 2 H+ (R00310, EC 4.98.1.1). Catalysed by protoporphyrin/coproporphyrin ferrochelatase: H70737_06915, H70737_10110.

## Siroheme biosynthesis, glutamyl-tRNA => siroheme (module M00846, partly present)
1. L-Glutamyl-tRNA(Glu) <=> (S)-4-Amino-5-oxopentanoate. Reaction R04109 (H70737_24315), as in step 2 of module M00121.
2. (S)-4-Amino-5-oxopentanoate <=> 5-Aminolevulinate. Reaction R02272 (H70737_03120, H70737_24285), as in step 3 of module M00121.
3. 5-Aminolevulinate <=> Porphobilinogen. Reaction R00036 (H70737_24290), as in step 4 of module M00121.
4. Porphobilinogen <=> Hydroxymethylbilane. Reaction R00084 (H70737_24300), as in step 5 of module M00121.
5. Hydroxymethylbilane <=> Uroporphyrinogen III. Reaction R03165 (H70737_28695, H70737_24295), as in step 6 of module M00121.
6. Uroporphyrinogen III <=> Precorrin 2. 2 S-Adenosyl-L-methionine + Uroporphyrinogen III <=> 2 S-Adenosyl-L-homocysteine + Precorrin 2 (R03194, EC 2.1.1.107). Catalysed by uroporphyrinogen III methyltransferase / synthase: H70737_24295.
7. Precorrin 2 <=> Sirohydrochlorin. Precorrin 2 + NAD+ <=> Sirohydrochlorin + NADH + H+ (R03947, EC 1.3.1.76). Catalysed by precorrin-2 dehydrogenase: H70737_24305.
8. Sirohydrochlorin <=> Siroheme. Reaction R02864. No gene is listed for this step.

## Tryptophan biosynthesis, chorismate => tryptophan (module M00023, partly present)
1. Chorismate <=> Anthranilate. Chorismate + Ammonia <=> Anthranilate + Pyruvate + H2O (R00985, EC 4.1.3.27). Catalysed by anthranilate synthase component I: H70737_21095. Alternatively: Chorismate + L-Glutamine <=> Anthranilate + Pyruvate + L-Glutamate (R00986, EC 4.1.3.27). Catalysed by anthranilate synthase component I: H70737_21095.
2. Anthranilate <=> N-(5-Phospho-D-ribosyl)anthranilate. N-(5-Phospho-D-ribosyl)anthranilate + Diphosphate <=> Anthranilate + 5-Phospho-alpha-D-ribose 1-diphosphate (R01073, EC 2.4.2.18). Catalysed by anthranilate phosphoribosyltransferase: H70737_21090.
3. N-(5-Phospho-D-ribosyl)anthranilate <=> 1-(2-Carboxyphenylamino)-1-deoxy-D-ribulose 5-phosphate (R03509, EC 5.3.1.24). Catalysed by phosphoribosylanthranilate isomerase: H70737_21080.
4. 1-(2-Carboxyphenylamino)-1-deoxy-D-ribulose 5-phosphate <=> Indoleglycerol phosphate. 1-(2-Carboxyphenylamino)-1-deoxy-D-ribulose 5-phosphate <=> Indoleglycerol phosphate + CO2 + H2O (R03508, EC 4.1.1.48). Catalysed by indole-3-glycerol phosphate synthase: H70737_21085.
5. Indoleglycerol phosphate <=> L-Tryptophan. L-Serine + Indoleglycerol phosphate <=> L-Tryptophan + D-Glyceraldehyde 3-phosphate + H2O (R02722, EC 4.2.1.20). Catalysed by tryptophan synthase alpha chain: H70737_21070; tryptophan synthase beta chain: H70737_21075.

## Ornithine-ammonia cycle (module M00978, partly present)
1. Ammonia <=> L-Glutamine. ATP + L-Glutamate + Ammonia <=> ADP + Orthophosphate + L-Glutamine (R00253, EC 6.3.1.2). Catalysed by glutamine synthetase: H70737_08300, H70737_16940.
2. L-Glutamine <=> Carbamoyl phosphate. 2 ATP + L-Glutamine + HCO3- + H2O <=> 2 ADP + Orthophosphate + L-Glutamate + Carbamoyl phosphate (R00575, EC 6.3.5.5). Catalysed by carbamoyl-phosphate synthase large subunit: H70737_22990.
3. Carbamoyl phosphate <=> L-Citrulline. Carbamoyl phosphate + L-Ornithine <=> Orthophosphate + L-Citrulline (R01398, EC 2.1.3.3). Catalysed by ornithine carbamoyltransferase: H70737_28125.
4. L-Citrulline <=> N-(L-Arginino)succinate. ATP + L-Citrulline + L-Aspartate <=> AMP + Diphosphate + N-(L-Arginino)succinate (R01954, EC 6.3.4.5). Catalysed by argininosuccinate synthase: H70737_28120.
5. N-(L-Arginino)succinate <=> L-Arginine. N-(L-Arginino)succinate <=> Fumarate + L-Arginine (R01086, EC 4.3.2.1). Catalysed by argininosuccinate lyase: H70737_28115.
6. L-Arginine <=> CO2 + Ammonia. Reaction R13308. No gene is listed for this step.

## Glyoxylate cycle (module M00012, partly present)
1. Acetyl-CoA + Oxaloacetate <=> Citrate. Citrate + CoA <=> Acetyl-CoA + H2O + Oxaloacetate (R00351, EC 2.3.3.1, 2.3.3.5). Catalysed by citrate synthase: H70737_09195.
2. Citrate <=> cis-Aconitate. Citrate <=> cis-Aconitate + H2O (R01325, EC 4.2.1.3). Catalysed by aconitate hydratase: H70737_03070.
3. cis-Aconitate <=> Isocitrate. Isocitrate <=> cis-Aconitate + H2O (R01900, EC 4.2.1.3). Catalysed by aconitate hydratase: H70737_03070.
4. Isocitrate <=> Glyoxylate. Reaction R00479. No gene is listed for this step.
5. Acetyl-CoA + Glyoxylate => (S)-Malate. Reaction R00472 or R00473 then R10612. No gene is listed for this step.
6. (S)-Malate <=> Oxaloacetate. (S)-Malate + NAD+ <=> Oxaloacetate + NADH + H+ (R00342, EC 1.1.1.37). Catalysed by malate dehydrogenase: H70737_09205.

## Phenylalanine biosynthesis, chorismate => phenylpyruvate => phenylalanine (module M00024, partly present)
1. Chorismate <=> Prephenate (R01715, EC 5.4.99.5). Catalysed by chorismate mutase: H70737_21100; chorismate mutase: H70737_24130; 3-deoxy-7-phosphoheptulonate synthase / chorismate mutase: H70737_26625.
2. Prephenate <=> Phenylpyruvate. Prephenate <=> Phenylpyruvate + H2O + CO2 (R01373, EC 4.2.1.51). Catalysed by prephenate dehydratase: H70737_24115.
3. Phenylpyruvate <=> L-Phenylalanine. L-Phenylalanine + 2-Oxoglutarate <=> Phenylpyruvate + L-Glutamate (R00694, EC 2.6.1.9). Catalysed by histidinol-phosphate aminotransferase: H70737_21065.

## Trehalose biosynthesis, D-glucose-1P => trehalose (module M00565, partly present)
1. D-Glucose 1-phosphate <=> ADP-glucose. ATP + D-Glucose 1-phosphate <=> Diphosphate + ADP-glucose (R00948, EC 2.7.7.27). Catalysed by glucose-1-phosphate adenylyltransferase: glgC (H70737_02935), H70737_02940, glgC (H70737_16590).
2. ADP-glucose <=> Amylose. ADP-glucose + Amylose <=> ADP + Amylose (R02421, EC 2.4.1.21). Catalysed by starch synthase: H70737_16580.
3. Amylose <=> Starch (R02110, EC 2.4.1.18). Catalysed by 1,4-alpha-glucan branching enzyme: H70737_16585.
4. Starch <=> Maltodextrin. Reaction R11261. No gene is listed for this step.
5. Maltodextrin <=> 1-alpha-D-[(1->4)-alpha-D-Glucosyl](n-1)-alpha-D-glucopyranoside. Reaction R01824. No gene is listed for this step.
6. 1-alpha-D-[(1->4)-alpha-D-Glucosyl](n-1)-alpha-D-glucopyranoside <=> alpha,alpha-Trehalose. Reaction R11256. No gene is listed for this step.

## Further reactions
7,9,12-Octaketide intermediate 3 <=> Octaketide bicyclic intermediate. 7,9,12-Octaketide intermediate 3 <=> Octaketide bicyclic intermediate + H2O (R09305, EC 4.-.-.-). Catalysed by cyclase: H70737_15380.
Acetyl-CoA <=> Acetoacetyl-CoA. 2 Acetyl-CoA <=> CoA + Acetoacetyl-CoA (R00238, EC 2.3.1.9). Catalysed by acetyl-CoA C-acetyltransferase: H70737_06305.
trans-Anhydromevalonate 5-phosphate <=> Isopentenyl phosphate. trans-Anhydromevalonate 5-phosphate <=> Isopentenyl phosphate + CO2 (R12895, EC 4.1.1.126). Catalysed by flavin prenyltransferase: H70737_21140.
2-Phosphoglycolate <=> Glycolate. 2-Phosphoglycolate + H2O <=> Glycolate + Orthophosphate (R01334, EC 3.1.3.18). Catalysed by phosphoglycolate phosphatase: H70737_01480, H70737_07960, H70737_09050, H70737_13760.
Hydrogen peroxide <=> Oxygen. 2 Hydrogen peroxide <=> Oxygen + 2 H2O (R00009, EC 1.11.1.6). Catalysed by catalase: H70737_04275, H70737_29300, H70737_29765.
Glyoxylate + L-Glutamate <=> 2-Oxoglutarate + Glycine. Glycine + 2-Oxoglutarate <=> Glyoxylate + L-Glutamate (R00372, EC 2.6.1.44, 2.6.1.-). Catalysed by alanine-glyoxylate transaminase / (R)-3-amino-2-methylpropionate-pyruvate transaminase: H70737_02520; 2-aminoadipate transaminase: H70737_08375, H70737_23335.
Glycine <=> L-Serine. 5,10-Methylenetetrahydrofolate + Glycine + H2O <=> Tetrahydrofolate + L-Serine (R00945, EC 2.1.2.1). Catalysed by glycine hydroxymethyltransferase: H70737_28500.
Glycine <=> Ammonia. Glycine + Tetrahydrofolate + NAD+ <=> 5,10-Methylenetetrahydrofolate + Ammonia + CO2 + NADH + H+ (R01221, EC 1.4.1.27). Catalysed by glycine cleavage system P protein (glycine dehydrogenase) subunit 1: H70737_27950; glycine cleavage system P protein (glycine dehydrogenase) subunit 2: H70737_27955; dihydrolipoyl dehydrogenase: H70737_03875, H70737_16675, H70737_21750; glycine cleavage system T protein (aminomethyltransferase): H70737_27945; glycine cleavage system H protein: H70737_27940.
1,4-Dihydroxy-2-naphthoate + all-trans-Polyprenyl diphosphate <=> Demethylmenaquinol. all-trans-Polyprenyl diphosphate + 1,4-Dihydroxy-2-naphthoate <=> Demethylmenaquinol + Diphosphate + CO2 (R10757, EC 2.5.1.74). Catalysed by 1,4-dihydroxy-2-naphthoate polyprenyltransferase: H70737_28855, H70737_28865.
Demethylmenaquinol <=> Menaquinol. Demethylmenaquinol + S-Adenosyl-L-methionine <=> Menaquinol + S-Adenosyl-L-homocysteine (R09736, EC 2.1.1.163). Catalysed by demethylmenaquinone methyltransferase / 2-methoxy-6-polyprenyl-1,4-benzoquinol methylase: H70737_21150.
4-Hydroxybenzoate + all-trans-Polyprenyl diphosphate <=> 4-Hydroxy-3-polyprenylbenzoate. all-trans-Polyprenyl diphosphate + 4-Hydroxybenzoate <=> 4-Hydroxy-3-polyprenylbenzoate + Diphosphate (R05000, EC 2.5.1.39). Catalysed by 4-hydroxybenzoate polyprenyltransferase: H70737_02525, H70737_21145.
4-Hydroxy-3-polyprenylbenzoate <=> 2-Polyprenylphenol. 2-Polyprenylphenol + CO2 <=> 4-Hydroxy-3-polyprenylbenzoate (R04985, EC 4.1.1.98). Catalysed by 4-hydroxy-3-polyprenylbenzoate decarboxylase: H70737_09540; flavin prenyltransferase: H70737_21140.
2-Methoxy-6-all-trans-polyprenyl-1,4-benzoquinol <=> 5-Methoxy-2-methyl-3-(all-trans-polyprenyl)benzene-1,4-diol. S-Adenosyl-L-methionine + 2-Methoxy-6-all-trans-polyprenyl-1,4-benzoquinol <=> S-Adenosyl-L-homocysteine + 5-Methoxy-2-methyl-3-(all-trans-polyprenyl)benzene-1,4-diol (R09737, EC 2.1.1.201). Catalysed by demethylmenaquinone methyltransferase / 2-methoxy-6-polyprenyl-1,4-benzoquinol methylase: H70737_21150.
D-Fructose 6-phosphate <=> D-Mannose 6-phosphate. D-Mannose 6-phosphate <=> D-Fructose 6-phosphate (R00772, EC 5.3.1.8). Catalysed by mannose-6-phosphate isomerase: H70737_06505.
D-Mannose 1-phosphate <=> GDP-mannose. GTP + D-Mannose 1-phosphate <=> Diphosphate + GDP-mannose (R00885, EC 2.7.7.13). Catalysed by mannose-1-phosphate guanylyltransferase: H70737_01640, H70737_04855.
Anthraniloyl-CoA <=> 2-Methylquinolin-4-ol. Anthraniloyl-CoA + 2 Malonyl-CoA <=> 2-Methylquinolin-4-ol + 3 CO2 + 3 CoA (R12049, EC 2.3.1.-). Catalysed by acyl carrier protein: H70737_12960.
Indoleglycerol phosphate <=> Indole. Indoleglycerol phosphate <=> Indole + D-Glyceraldehyde 3-phosphate (R02340, EC 4.2.1.20). Catalysed by tryptophan synthase alpha chain: H70737_21070; tryptophan synthase beta chain: H70737_21075.
L-Methionine <=> S-Adenosyl-L-methionine. Orthophosphate + Diphosphate + S-Adenosyl-L-methionine <=> ATP + L-Methionine + H2O (R00177, EC 2.5.1.6). Catalysed by S-adenosylmethionine synthetase: H70737_28335.
O-Phospho-L-serine <=> N-[(2S)-2-Amino-2-carboxyethyl]-L-glutamate. O-Phospho-L-serine + L-Glutamate <=> N-[(2S)-2-Amino-2-carboxyethyl]-L-glutamate + Orthophosphate (R11705, EC 2.5.1.140). Catalysed by N-(2-amino-2-carboxyethyl)-L-glutamate synthase: H70737_10720.
Fe-coproporphyrin III <=> Heme. Fe-coproporphyrin III + 2 Hydrogen peroxide <=> Heme + 2 CO2 + 4 H2O (R11522, EC 1.3.98.5). Catalysed by hydrogen peroxide-dependent heme synthase: H70737_25440.
L-Arogenate <=> L-Phenylalanine. L-Arogenate <=> L-Phenylalanine + H2O + CO2 (R00691, EC 4.2.1.51). Catalysed by prephenate dehydratase: H70737_24115.
4,4'-Diaponeurosporenic acid <=> Glucosyl-4,4'-diaponeurosporenoate (R07655, EC 2.4.1.-). Catalysed by 4,4'-diaponeurosporenoate glycosyltransferase: H70737_17700.
L-Glutamate + L-Cysteine => gamma-L-Glutamyl-L-cysteine. ATP + L-Glutamate + L-Cysteine <=> ADP + Orthophosphate + gamma-L-Glutamyl-L-cysteine (R00894, EC 6.3.2.2). Catalysed by glutamate---cysteine ligase: H70737_04100.
trans,trans-Farnesyl diphosphate <=> di-trans,poly-cis-Undecaprenyl diphosphate. trans,trans-Farnesyl diphosphate + 8 Isopentenyl diphosphate <=> di-trans,poly-cis-Undecaprenyl diphosphate + 8 Diphosphate (R06447, EC 2.5.1.31). Catalysed by undecaprenyl diphosphate synthase: H70737_18645.
trans,trans-Farnesyl diphosphate <=> all-trans-Heptaprenyl diphosphate. trans,trans-Farnesyl diphosphate + 4 Isopentenyl diphosphate <=> all-trans-Heptaprenyl diphosphate + 4 Diphosphate (R09247, EC 2.5.1.30). Catalysed by heptaprenyl diphosphate synthase component 1: H70737_21155; heptaprenyl diphosphate synthase component 2: H70737_21130.
Acyl-carrier protein + Malonyl-CoA <=> Malonyl-[acyl-carrier protein]. Malonyl-CoA + Acyl-carrier protein <=> CoA + Malonyl-[acyl-carrier protein] (R01626, EC 2.3.1.39). Catalysed by [acyl-carrier-protein] S-malonyltransferase: H70737_12950, H70737_26850.
Acetyl-CoA <=> Malonyl-CoA. ATP + Acetyl-CoA + HCO3- <=> ADP + Orthophosphate + Malonyl-CoA (R00742, EC 6.4.1.2). Catalysed by acetyl-CoA carboxylase, biotin carboxylase subunit: H70737_21930; acetyl-CoA carboxylase carboxyl transferase subunit alpha: H70737_09160; acetyl-CoA carboxylase carboxyl transferase subunit beta: H70737_09155; acetyl-CoA carboxylase biotin carboxyl carrier protein: H70737_21935.
Acetaldehyde <=> Acetate. Acetaldehyde + NAD+ + H2O <=> Acetate + NADH + H+ (R00710, EC 1.2.1.3). Catalysed by aldehyde dehydrogenase (NAD+): H70737_29110.
Acetate <=> Acetyl-CoA. ATP + Acetate + CoA <=> AMP + Diphosphate + Acetyl-CoA (R00235, EC 6.2.1.1). Catalysed by acetyl-CoA synthetase: H70737_04145, H70737_11780.
cis-beta-D-Glucosyl-2-hydroxycinnamate <=> cis-2-Hydroxycinnamate. cis-beta-D-Glucosyl-2-hydroxycinnamate + H2O <=> cis-2-Hydroxycinnamate + D-Glucose (R04998, EC 3.2.1.21). Catalysed by beta-glucosidase: H70737_04310, H70737_07285, H70737_07360, H70737_08535, H70737_14325, H70737_14385, H70737_19815, H70737_24585, H70737_30030.
Malonyl-CoA <=> Dodecanoyl-[acyl-carrier protein]. Malonyl-CoA + Acetyl-CoA <=> Dodecanoyl-[acyl-carrier protein] (R11671). Catalysed by 3-oxoacyl-[acyl-carrier protein] reductase: H70737_09660, H70737_10540, H70737_11335, H70737_12955, H70737_14595, H70737_17830, H70737_18490, H70737_20005; [acyl-carrier-protein] S-malonyltransferase: H70737_12950, H70737_26850.
sn-Glycerol 1-phosphate <=> Heptaprenylglyceryl phosphate. sn-Glycerol 1-phosphate + all-trans-Heptaprenyl diphosphate <=> Heptaprenylglyceryl phosphate + Diphosphate (R12699, EC 2.5.1.-). Catalysed by heptaprenylglyceryl phosphate synthase: H70737_27790.
Heptaprenylglycerol <=> Diacetylheptaprenylglycerol. Heptaprenylglycerol + 2 Acetyl-CoA <=> Diacetylheptaprenylglycerol + 2 CoA (R12701, EC 2.3.1.-). Catalysed by heptaprenylglycerol acetyltransferase: H70737_00820.
Pyruvate <=> Phosphoenolpyruvate. ATP + Pyruvate <=> ADP + Phosphoenolpyruvate (R00200, EC 2.7.1.40). Catalysed by pyruvate kinase: H70737_09165.
